Lysine metabolism in Saccharomyces cerevisiae S288C
Subsystem of The Consensus Genome-Scale Metabolic Model of Yeast (hongzhonglu/digital_cell_course), a genome-scale metabolic model of Saccharomyces cerevisiae S288C. It holds 9 reactions and 13 genes.

- 2-oxoadipic acid + L-glutamate ⇌ 2-oxoglutarate + L-2-aminoadipate in the cytoplasm. 2-aminoadipate transaminase (EC 2.6.1.39, 2.6.1.57, 2.6.1.7), encoded by YER152C or ARO8 [YGL202W] or BNA3 [YJL060W]. PMID 10714900, 19342587.
- ATP + H+ + L-2-aminoadipate + NADPH → AMP + diphosphate + L-allysine + NADP(+) in the cytoplasm. L-aminoadipate-semialdehyde dehydrogenase (NADPH) (EC 1.2.1.31, 1.2.1.95, 2.7.8.7), encoded by LYS2 [YBR115C] and LYS5 [YGL154C]. PMID 3928261.
- H+ + L-allysine + L-glutamate + NADPH → H2O + L-saccharopine + NADP(+) in the cytoplasm. saccharopine dehydrogenase (NADP, L-glutamate forming) (EC 1.5.1.10), encoded by LYS9 [YNR050C]. PMID 3123231.
- H2O + L-saccharopine + NAD → 2-oxoglutarate + H+ + L-lysine + NADH in the cytoplasm. saccharopine dehydrogenase (NAD, L-lysine forming) (EC 1.5.1.7), encoded by LYS1 [YIR034C]. PMID 3928261.
- homocitrate ⇌ but-1-ene-1,2,4-tricarboxylic acid + H2O in the mitochondrion. 2-methylcitrate dehydratase (EC 4.2.1.36), encoded by LYS4 [YDR234W]. PMID 5908136. MetaNetX ID curated (PR #220)
- but-1-ene-1,2,4-tricarboxylic acid + H2O ⇌ homoisocitrate in the mitochondrion. homoacontinate hydratase (EC 4.2.1.36), encoded by ACO2 [YJL200C] or LYS4 [YDR234W]. PMID 2507177.
- homoisocitrate + NAD → 2-oxoadipic acid + carbon dioxide + NADH in the mitochondrion. homoisocitrate dehydrogenase (EC 1.1.1.87), encoded by LYS12 [YIL094C]. PMID 10714900. model.S(606,430) curated (PR #222)
- S-adenosyl-L-methionine + L-lysine-[histone] ⇌ H+ + S-adenosyl-L-homocysteine + N6-methyl-L-lysine-[histone] in the nucleus. S-Adenosyl-L-methionine:histone-L-lysine N6-methyltransferase (EC 2.1.1.43), encoded by SET1 [YHR119W] or DOT1 [YDR440W] or SET2 [YJL168C]. added after new annotation (PR #142)
- citrate ⇌ isocitrate in the mitochondrion. citrate hydroxymutase (EC 4.2.1.-), encoded by ACO2 [YJL200C]. added after new annotation (PR #142)